One subsystem of Path2Models BMID000000140590, a genome-scale metabolic model of Methylobacterium extorquens (strain CM4 / NCIMB 13688): 10 reactions and 9 genes.
The model assigns no subsystems; reactions are grouped by the KEGG pathway of their KEGG reaction, so a group may be only a fragment of its pathway. Arrows are two-way because the pipeline did not curate directions.

- (KDO)2-(lauroyl)-lipid IVA + holo-[acyl-carrier protein] <=> a dodecanoyl-[acp] + (KDO)2-lipid IVA in the intracellular. R05146 (EC 2.3.1.-), encoded by Mchl_3779.
- H(+) + CMP + (KDO)2-lipid IVA <=> (KDO)-lipid IVA + CMP-3-deoxy-D-manno-octulosonate in the intracellular. CMP-3-deoxy-D-manno-oct-2-ulosonate:(KDO)-lipid IVA 3-deoxy-D-manno-oct-2-ulosonate transferase (EC 2.4.99.13), encoded by Mchl_3196.
- H(+) + diphosphate(3-) + CMP-3-deoxy-D-manno-octulosonate <=> CTP(3-) + 3-deoxy-D-manno-octulosonate in the intracellular. CTP:3-deoxy-D-manno-octulosonate cytidylyltransferase (EC 2.7.7.38), encoded by Mchl_0385.
- H(+) + (KDO)-lipid IVA + CMP <=> lipid IVA(4-) + CMP-3-deoxy-D-manno-octulosonate in the intracellular. CMP-3-deoxy-D-manno-oct-2-ulosonate:lipid IVA 3-deoxy-D-manno-oct-2-ulosonate transferase (EC 2.4.99.12), encoded by Mchl_3196.
- H(+) + lipid IVA(4-) + ADP <=> lipid A disaccharide + ATP in the intracellular. ATP:2,3,2',3'-tetrakis(3-hydroxytetradecanoyl)-D-glucosaminyl-beta-D-1,6-glucosaminyl-alpha-phosphate 4-O'-phosphotransferase (EC 2.7.1.130), encoded by Mchl_3195.
- H(+) + lipid A disaccharide + UDP <=> UDP-2,3-bis(3-hydroxytetradecanoyl)-D-glucosamine(2-) + lipid X(2-) in the intracellular. UDP-2,3-bis(3-hydroxytetradecanoyl)glucosamine:2,3-bis-(3-hydroxytetradecanoyl)-alpha-D-glucosaminyl-1-phosphate 2,3-bis(3-hydroxytetradecanoyl)-glucosaminyltransferase (EC 2.4.1.182), encoded by Mchl_5143.
- UDP-2,3-bis(3-hydroxytetradecanoyl)-D-glucosamine(2-) + holo-[acyl-carrier protein] <=> (3R)-3-Hydroxytetradecanoyl-[acyl-carrier protein] + UDP-3-O-[(3R)-3-hydroxytetradecanoyl]-D-glucosamine(1-) in the intracellular. (3R)-3-hydroxymyristoyl-[acyl-carrier protein]:UDP-3-O-[(3R)-3-hydroxymyristoyl]-alpha-D-glucosamine N-acetyltransferase (EC 2.3.1.191), encoded by Mchl_2354.
- UDP-3-O-[(3R)-3-hydroxytetradecanoyl]-N-acetyl-alpha-D-glucosamine + holo-[acyl-carrier protein] <=> (3R)-3-Hydroxytetradecanoyl-[acyl-carrier protein] + UDP-N-acetyl-alpha-D-glucosamine(2-) in the intracellular. (R)-3-Hydroxytetradecanoly-[acyl-carrier-protein]:UDP-N-acetyl-glucosamine 3-O-(3-hydroxytetradecanoyl)transferase (EC 2.3.1.129), encoded by Mchl_5141.
- H2O + UDP-3-O-[(3R)-3-hydroxytetradecanoyl]-N-acetyl-alpha-D-glucosamine <=> UDP-3-O-[(3R)-3-hydroxytetradecanoyl]-D-glucosamine(1-) + acetate in the intracellular. UDP-3-O-[(3R)-3-hydroxymyristoyl]-N-acetylglucosamine amidohydrolase (EC 3.5.1.108), encoded by Mchl_3177.
- D-arabinose 5-phosphate + H2O + phosphoenolpyruvate <=> 8-phosphonato-3-deoxy-D-manno-oct-2-ulosonate(3-) + phosphate in the intracellular. phosphoenolpyruvate:D-arabinose-5-phosphate C-(1-carboxyvinyl)transferase (phosphate-hydrolysing, 2-carboxy-2-oxoethyl-forming) (EC 2.5.1.55, 4.1.2.16), encoded by Mchl_3008.

Genes: Mchl_0385, Mchl_3195, Mchl_5143, Mchl_3779, Mchl_3196, Mchl_3008, Mchl_2354, Mchl_3177, Mchl_5141

Subsystem: Lipopolysaccharide biosynthesis